One subsystem of Latilactobacillus_curvatus_ELA204093__testmultiplegenomes.RAST.fbamodel (TheMEMOLab/SalmonMicrobialGenomeAtlas_SMGA), a genome-scale metabolic model of Latilactobacillus curvatus: 5 reactions and 5 genes.
The model file names no subsystems; reactions are grouped by the subsystem or pathway that their identifiers have in BiGG, VMH, KEGG or MetaCyc, so a group may be only a fragment of its pathway.

- ATP + Shikimate -> ADP + H+ + 3-phosphoshikimate in the cytosol_0. ATP:shikimate 3-phosphotransferase (EC 2.7.1.71), encoded by Latilactobacillus_curvatus_ELA204093__testmultiplegenomes.RAST.CDS.1384.
- NADP + Shikimate <-> NADPH + H+ + 3-Dehydroshikimate in the cytosol_0. Shikimate NADP plus 3 oxidoreductase (EC 1.1.1.25, 1.1.1.282), encoded by Latilactobacillus_curvatus_ELA204093__testmultiplegenomes.RAST.CDS.1387.
- H2O + Phosphoenolpyruvate + D-Erythrose4-phosphate -> Phosphate + DAHP in the cytosol_0. Phosphoenolpyruvate D erythrose 4 phosphate C 1 carboxyvinyltransferase phosphate hydrolysing 2 carboxy 2 oxoethyl forming (EC 2.5.1.54, 4.1.2.15), encoded by Latilactobacillus_curvatus_ELA204093__testmultiplegenomes.RAST.CDS.1386.
- DAHP -> Phosphate + 5-Dehydroquinate in the cytosol_0. 2 Dehydro 3 deoxy D arabino heptonate 7 phosphate phosphate lyase cyclyzing (EC 4.2.3.4), encoded by Latilactobacillus_curvatus_ELA204093__testmultiplegenomes.RAST.CDS.1385.
- 5-Dehydroquinate -> H2O + 3-Dehydroshikimate in the cytosol_0. 3-Dehydroquinate hydro-lyase (EC 4.2.1.10), encoded by Latilactobacillus_curvatus_ELA204093__testmultiplegenomes.RAST.CDS.1392.

Genes: Latilactobacillus_curvatus_ELA204093__testmultiplegenomes.RAST.CDS.1384, Latilactobacillus_curvatus_ELA204093__testmultiplegenomes.RAST.CDS.1385, Latilactobacillus_curvatus_ELA204093__testmultiplegenomes.RAST.CDS.1387, Latilactobacillus_curvatus_ELA204093__testmultiplegenomes.RAST.CDS.1392, Latilactobacillus_curvatus_ELA204093__testmultiplegenomes.RAST.CDS.1386

Subsystem: Phenylalanine, tyrosine and tryptophan biosynthesis